Miscellaneous in Escherichia coli 9 0111
Subsystem of AGORA2 Escherichia coli 9 0111, a genome-scale metabolic model of Escherichia coli 9 0111, version 2.01. It holds 15 reactions and 30 genes.

1. ADP:alpha-D-aldose-1-phosphate adenylyltransferase (AAPAT)
   ADP + beta-L-Aldose 1-phosphate ⇌ ADP-aldose + phosphate  (cytosol)
   Genes: WP_001090383.1

2. Amide hydrolase (AMDH)
   Amide + H2O ⇌ R total + Ammonium  (cytosol)
   Genes: WP_001295506.1 or EC90111_RS11100

3. cyclic 2,3-diphosphoglycerate synthase (CSDPGS)
   2,3-bisphosphonato-D-glycerate(5-) + ATP + H+ ⇌ ADP + Cyclic 2,3-bisphospho-D-glycerate + phosphate  (cytosol)
   Genes: EC90111_RS23005 or WP_001219242.1

4. D-Glyceraldehyde 3-phosphate phosphatase (GLYALDPP)
   L-arginine + Glyceraldehyde 3-phosphate ⇌ H+ + L-N2-(2-Carboxyethyl)arginine + phosphate  (cytosol)
   Genes: WP_000357259.1 or EC90111_RS06420

5. Carboxylic Acid Dissociation (H2CO3D), EC 4.2.1.1
   CO2 + H2O ⇌ H+ + Bicarbonate  (cytosol)
   Genes: EC90111_RS02200 or WP_000651599.1 or WP_000658655.1 or EC90111_RS01165
   MetaNetX MNXR2856

6. Peptidylproline Cis-Trans-Isomerase (HMR_9492), EC 5.2.1.8
   Peptidylproline-(Omega=0) ⇌ Peptidylproline-(Omega=180)  (cytosol)
   Genes: WP_000861334.1
   Rhea 16240; KEGG R04273

7. Aminoacyl-tRNA Aminoacylhydrolase (HMR_9522), EC 3.1.1.29
   N-Substituted-Aminoacyl-tRNA + H2O → N-Substituted-Amino-Acid + tRNA  (cytosol)
   Genes: EC90111_RS13075
   Rhea 54451; KEGG R04238

8. S-Adenosyl-L-Methionine:2- (3-Carboxy-3-Aminopropyl)-L-Histidine Methyltransferase (HMR_9549), EC 2.1.1.98
   Peptide-2-[3-Carboxy-3-(Methylammonio)Propyl]-L-Histidine + S-Adenosyl-L-homocysteine + H+ ⇌ Peptide-2-(3-Carboxy-3-Aminopropyl)-L-Histidine + S-Adenosyl-L-methionine  (cytosol)
   Genes: WP_000068701.1
   Rhea 36422; KEGG R04481

9. alcohol:NAD+ oxidoreductase (OHNADOR)
   2-Hydroxymethylnaphthalene + NAD+ ⇌ 2-Naphthaldehyde + H+ + NADH  (cytosol)
   Genes: WP_032351444.1 or EC90111_RS09900 or EC90111_RS12815 or EC90111_RS08400 or WP_001349988.1 or EC90111_RS10365 or EC90111_RS02140 or EC90111_RS12245 or WP_000737343.1

10. alcohol:NAD+ oxidoreductase (OHOR)
   1-Hydroxymethylnaphthalene + NAD+ ⇌ 1-Naphthaldehyde + H+ + NADH  (cytosol)
   Genes: EC90111_RS09900 or WP_032351444.1 or WP_001349988.1 or EC90111_RS08400 or EC90111_RS12815 or EC90111_RS02140 or EC90111_RS10365 or EC90111_RS12245 or WP_000737343.1

11. NAD+:peptide-diphthamide N-(ADP-D-ribosyl)transferase (PDT)
   NAD+ + Peptide diphthamide ⇌ H+ + Nicotinamide + Peptide N-(ADP-D-ribosyl)diphthamide  (cytosol)
   Genes: EC90111_RS05955 or WP_000477811.1

12. primary_alcohol:NAD+ oxidoreductase (POHNADOR)
   Primary alcohol + NAD+ ⇌ Aldehyde + H+ + NADH  (cytosol)
   Genes: WP_032351444.1 or EC90111_RS09900 or EC90111_RS08400 or EC90111_RS12815 or WP_001349988.1 or WP_000737343.1 or EC90111_RS10365 or EC90111_RS02140 or EC90111_RS12245

13. [Acetyl-CoA carboxylase] phosphate phosphohydrolase (PPH)
   [Acetyl-CoA carboxylase] phosphate + H2O ⇌ [Acetyl-CoA carboxylase] + H+ + phosphate  (cytosol)
   Genes: WP_000482901.1 or WP_000057871.1

14. Peroxidase (Multiple Substrates) (PRDX), EC 1.11.1.21, 1.11.1.6, 1.11.1.7
   Hydrogen peroxide + methanol → formaldehyde + 2 H2O  (cytosol)
   Genes: (EC90111_RS11170 or EC90111_RS04140) or (EC90111_RS11170 or WP_001199172.1)
   Rhea 30694; KEGG R00602; MetaNetX MNXR103159

15. Secondary_alcohol:NAD+ oxidoreductase (SOHOR)
   Secondary alcohol + NAD+ ⇌ H+ + Ketone + NADH  (cytosol)
   Genes: EC90111_RS10365 or EC90111_RS02140 or EC90111_RS12245 or WP_000737343.1 or EC90111_RS09900 or WP_032351444.1 or WP_001349988.1 or EC90111_RS08400 or EC90111_RS12815

Genes: WP_001090383.1, WP_001295506.1, EC90111_RS11100, EC90111_RS23005, WP_001219242.1, WP_000357259.1, EC90111_RS06420, EC90111_RS02200, WP_000651599.1, WP_000658655.1, EC90111_RS01165, WP_000861334.1, EC90111_RS13075, WP_000068701.1, WP_032351444.1, EC90111_RS09900, EC90111_RS12815, EC90111_RS08400, WP_001349988.1, EC90111_RS10365, EC90111_RS02140, EC90111_RS12245, WP_000737343.1, EC90111_RS05955, WP_000477811.1, WP_000482901.1, WP_000057871.1, EC90111_RS11170, EC90111_RS04140, WP_001199172.1